Pentose phosphate pathway in Gardnerella vaginalis JCP8151A
Subsystem of 1261067.4 (emmamglass/Gardnerella_Pangenome), a genome-scale metabolic model of Gardnerella vaginalis JCP8151A. It holds 14 reactions and 20 genes.
The model file names no subsystems; reactions are grouped by the subsystem or pathway that their identifiers have in BiGG, VMH, KEGG or MetaCyc, so a group may be only a fragment of its pathway.
The model names genes by KEGG entries, such as phau:PH4a_17015. These are probably homologs, not this organism's own genes.

reaction | equation | compartment | EC | gene rule | PMID
rxn33469_c: Ribokinase | D-Ribose + ATP <=> ribose-5-phosphate + ADP + H+ | cytosol | 2.7.1.15 | phau:PH4a_17015 or gvh:HMPREF9231_0377 or acac:EYQ97_09265 or hbo:Hbor_09670 | -
rxn38284_c: 5-phosphoribose isomerase | ribose-5-phosphate <=> D-Ribulose5-phosphate | cytosol | 5.3.1.6 | gvh:HMPREF9231_1170 | -
rxn28146_c: Erythrose-4-Phosphate Epimerase | D-Ribulose5-phosphate <=> D-Xylulose5-phosphate | cytosol | 5.1.3.1 | gvh:HMPREF9231_0758 | -
rxn34273_c: Transketolase | D-Xylulose5-phosphate + alpha-D-Ribose 5-phosphate <=> Glyceraldehyde3-phosphate + Sedoheptulose7-phosphate | cytosol | 2.2.1.1 | gva:HMPREF0424_0902 or apv:Apar_0129 | -
rxn33318_c: Transaldolase | Sedoheptulose7-phosphate + Glyceraldehyde3-phosphate <=> D-fructose-6-phosphate + D-Erythrose4-phosphate | cytosol | 2.2.1.2 | gvg:HMPREF0421_20790 | -
rxn27536_c: D-Fructose 6-phosphate:D-glyceraldehyde-3-phosphate glycolaldehyde transferase | D-Xylulose5-phosphate + D-Erythrose4-phosphate <=> Glyceraldehyde3-phosphate + 6-O-phosphonato-beta-D-fructofuranose | cytosol | 2.2.1.1 | gva:HMPREF0424_0902 or apv:Apar_0129 | -
rxn01187_c: D-Xylulose 5-Phosphate D-Glyceraldehyde-3-Phosphate-Lyase (Adding Phosphate; Acetyl-Phosphate-Forming) | Phosphate + D-Xylulose5-phosphate => H2O + Glyceraldehyde3-phosphate + Acetylphosphate | cytosol | 4.1.2.22, 4.1.2.9 | gvg:HMPREF0421_20576 | -
rxn38009_c: Phosphogluconate Dehydrogenase (Decarboxylating) | NADP + 6-Phospho-D-gluconate <=> CO2 + NADPH + D-Ribulose5-phosphate | cytosol | 1.1.1.351, 1.1.1.44 | gvg:HMPREF0421_20299 or snu:SPNA45_01674 or gvh:HMPREF9231_0192 | -
rxn38273_c: 5-phosphoribose pyrophosphorylase | ATP + ribose-5-phosphate <=> AMP + H+ + PRPP | cytosol | 2.7.6.1 | gvh:HMPREF9231_0378 or gvh:HMPREF9231_0708 | -
rxn01987_c: Deoxyribokinase | deoxyribose-5-phosphate + ADP + H+ <=> Thyminose + ATP | cytosol | 2.7.1.15 | phau:PH4a_17015 or gvh:HMPREF9231_0377 or acac:EYQ97_09265 or hbo:Hbor_09670 | -
rxn34262_c: Phosphoglucomutase | Ribose 1-phosphate <=> alpha-D-Ribose 5-phosphate | cytosol | 5.4.2.2, 5.4.2.7 | gva:HMPREF0424_0298 or stur:STURON_00823 | -
rxn38115_c: 6-phosphoglucose dehydrogenase | NADP + beta-D-Glucose 6-phosphate <=> NADPH + H+ + 6-phospho-D-glucono-1-5-lactone | cytosol | 1.1.1.49 | gvg:HMPREF0421_21326 | -
rxn19018_c: 6-Phosphogluconolactonase | 6-phospho-D-glucono-1-5-lactone + H2O <=> 6-Phospho-D-gluconate + H+ | cytosol | 3.1.1.31 | gvg:HMPREF0421_21328 | -
rxn34226_c: Gluconokinase | GLCN + ATP <=> ADP + H+ + 6-Phospho-D-gluconate | cytosol | 2.7.1.12 | gvg:HMPREF0421_20297 | -